Serinicoccus-marinus (paromita98/RECONSTRUCTION-OF-GENOME-SCALE-METABOLIC-MODEL): arsenic detoxification (mammals)
Organism: Serinicoccus marinus
11 reactions and 2 genes.

- Phosphate + Adenosine ⇌ Adenine + Ribose 1-phosphate in the cytosol. Adenosine:phosphate alpha-D-ribosyltransferase (EC 2.4.2.1), encoded by NZ_CP043808_1_244614_243925.
- Phosphate + Deoxyadenosine ⇌ Adenine + deoxyribose-1-phosphate in the cytosol. Deoxyadenosine:orthophosphate ribosyltransferase (EC 2.4.2.1), encoded by NZ_CP043808_1_244614_243925.
- Phosphate + Deoxyguanosine ⇌ Guanine + deoxyribose-1-phosphate in the cytosol. Deoxyguanosine:orthophosphate ribosyltransferase (EC 2.4.2.2, 2.4.2.4), encoded by NZ_CP043808_1_2293569_2292340 or NZ_CP043808_1_244614_243925.
- Phosphate + Guanosine ⇌ Ribose 1-phosphate + Guanine in the cytosol. guanosine:phosphate alpha-D-ribosyltransferase (EC 2.4.2.1), encoded by NZ_CP043808_1_244614_243925.
- Phosphate + Inosine ⇌ Ribose 1-phosphate + HYXN in the cytosol. inosine:phosphate alpha-D-ribosyltransferase (EC 2.4.2.1), encoded by NZ_CP043808_1_244614_243925.
- Phosphate + Deoxyinosine ⇌ HYXN + deoxyribose-1-phosphate in the cytosol. Deoxyinosine:orthophosphate ribosyltransferase (EC 2.4.2.2, 2.4.2.4), encoded by NZ_CP043808_1_2293569_2292340 or NZ_CP043808_1_244614_243925.
- Phosphate + Deoxyuridine ⇌ Uracil + deoxyribose-1-phosphate in the cytosol. deoxyuridine:orthophosphate 2-deoxy-D-ribosyltransferase (EC 2.4.2.2, 2.4.2.4), encoded by NZ_CP043808_1_2293569_2292340 or NZ_CP043808_1_244614_243925.
- Phosphate + Nebularine ⇌ Ribose 1-phosphate + Purine in the cytosol. purine-nucleoside:phosphate ribosyltransferase (EC 2.4.2.1), encoded by NZ_CP043808_1_244614_243925.
- Phosphate + N-Ribosylnicotinamide → H+ + Nicotinamide + Ribose 1-phosphate in the cytosol. N-Ribosylnicotinamide:orthophosphate ribosyltransferase (EC 2.4.2.1), encoded by NZ_CP043808_1_244614_243925.
- Phosphate + Nicotinate D-ribonucleoside → H+ + Ribose 1-phosphate + Niacin in the cytosol. Nicotinate D-ribonucleoside:orthophosphate ribosyltransferase (EC 2.4.2.1), encoded by NZ_CP043808_1_244614_243925.
- Phosphate + Xanthosine → Ribose 1-phosphate + XAN in the cytosol. Xanthosine:orthophosphate ribosyltransferase (EC 2.4.2.1), encoded by NZ_CP043808_1_244614_243925.

Genes: NZ_CP043808_1_244614_243925, NZ_CP043808_1_2293569_2292340